Caffeine metabolism in an organism or community that the file does not name
Subsystem of S88_minglc_871_04-11-2021 (andreas-wagner-uzh/community-assembly-2022), a genome-scale metabolic model of an organism or community that the file does not name. It holds 4 reactions.
The model file names no subsystems; reactions are grouped by the subsystem or pathway that their identifiers have in BiGG, VMH, KEGG or MetaCyc, so a group may be only a fragment of its pathway.

reaction | equation | compartment | EC | gene rule | PMID
R07962: rxn07752 | NADPH + O2 + H+ + Theobromine -> H2O + NADP + Formaldehyde + 7-Methylxanthine | cytosol | - | - | -
R07958: rxn07748 | NADPH + O2 + H+ + Paraxanthine -> H2O + NADP + Formaldehyde + 7-Methylxanthine | cytosol | - | - | -
R07971: rxn07761 | NADH + O2 + H+ + Caffeine -> H2O + NAD + Formaldehyde + Theophylline | cytosol | - | - | -
R07970: rxn07760 | NADPH + O2 + H+ + 1-Methylxanthine -> H2O + NADP + Formaldehyde + xan | cytosol | - | - | -